# Metabolic pathways - Pyrobaculum neutrophilum (part 1 of 4)
KEGG pathway tne01100
Organism: Pyrobaculum neutrophilum (Prokaryotes > Archaea > Thermoproteota > Pyrobaculum)
Genes are placed on KEGG's reference pathway by orthology. The organism may not use every step.
Class: Pathway map

## Dicarboxylate-hydroxybutyrate cycle (module M00374, complete in this genome)
(1) Acetyl-CoA <=> Pyruvate. 2 Reduced ferredoxin + Acetyl-CoA + CO2 + 2 H+ <=> 2 Oxidized ferredoxin + Pyruvate + CoA (R01196, EC 1.2.7.1, 1.2.7.11). Catalysed by pyruvate ferredoxin oxidoreductase alpha subunit: Tneu_0178, Tneu_1527, Tneu_1796; pyruvate ferredoxin oxidoreductase beta subunit: Tneu_0179, Tneu_1526, Tneu_1795; pyruvate ferredoxin oxidoreductase delta subunit: Tneu_0177, Tneu_1528; pyruvate ferredoxin oxidoreductase gamma subunit: Tneu_0176, Tneu_1529, Tneu_1797; 2-oxoglutarate/2-oxoacid ferredoxin oxidoreductase subunit alpha: Tneu_0131; 2-oxoglutarate/2-oxoacid ferredoxin oxidoreductase subunit beta: Tneu_0130.
(2) Pyruvate <=> Phosphoenolpyruvate. ATP + Pyruvate + H2O <=> AMP + Phosphoenolpyruvate + Orthophosphate (R00199, EC 2.7.9.2). Catalysed by pyruvate, water dikinase: Tneu_1204.
(3) Phosphoenolpyruvate <=> Oxaloacetate. Orthophosphate + Oxaloacetate <=> H2O + Phosphoenolpyruvate + CO2 (R00345, EC 4.1.1.31). Catalysed by phosphoenolpyruvate carboxylase: Tneu_0418.
(4) Oxaloacetate <=> (S)-Malate. (S)-Malate + NAD+ <=> Oxaloacetate + NADH + H+ (R00342, EC 1.1.1.37). Catalysed by malate dehydrogenase: Tneu_1509.
(5) (S)-Malate <=> Fumarate. (S)-Malate <=> Fumarate + H2O (R01082, EC 4.2.1.2). Catalysed by fumarate hydratase subunit alpha: Tneu_1335; fumarate hydratase subunit beta: Tneu_1334.
(6) Fumarate <=> Succinate. Quinone + Succinate <=> Hydroquinone + Fumarate (R02164, EC 1.3.5.1). Catalysed by succinate dehydrogenase flavoprotein subunit: Tneu_0423; succinate dehydrogenase iron-sulfur subunit: Tneu_0424.
(7) Succinate <=> Succinyl-CoA. ATP + Succinate + CoA <=> ADP + Orthophosphate + Succinyl-CoA (R00405, EC 6.2.1.5). Catalysed by succinyl-CoA synthetase alpha subunit: Tneu_1464; succinyl-CoA synthetase beta subunit: Tneu_1463.
(8) Succinyl-CoA <=> Succinate semialdehyde. Succinyl-CoA + NADPH + H+ <=> Succinate semialdehyde + NADP+ + CoA (R09280, EC 1.2.1.76). Catalysed by succinyl-CoA reductase: Tneu_0421.
(9) Succinate semialdehyde <=> 4-Hydroxybutanoic acid. 4-Hydroxybutanoic acid + NADP+ <=> Succinate semialdehyde + H+ + NADPH (R09281, EC 1.1.1.-). Catalysed by succinate semialdehyde reductase (NADPH): Tneu_0419.
(10) 4-Hydroxybutanoic acid <=> 4-Hydroxybutyryl-CoA. 4-Hydroxybutanoic acid + ATP + CoA <=> 4-Hydroxybutyryl-CoA + AMP + Diphosphate (R09279, EC 6.2.1.40). Catalysed by 4-hydroxybutyrate---CoA ligase (AMP-forming): Tneu_0420.
(11) 4-Hydroxybutyryl-CoA <=> Crotonoyl-CoA. 4-Hydroxybutyryl-CoA <=> Crotonoyl-CoA + H2O (R10782, EC 4.2.1.120). Catalysed by 4-hydroxybutyryl-CoA dehydratase / vinylacetyl-CoA-Delta-isomerase: Tneu_0422.
(12) Crotonoyl-CoA <=> (S)-3-Hydroxybutanoyl-CoA. (S)-3-Hydroxybutanoyl-CoA <=> Crotonoyl-CoA + H2O (R03026, EC 4.2.1.17). Catalysed by enoyl-CoA hydratase / 3-hydroxyacyl-CoA dehydrogenase: Tneu_0541.
(13) (S)-3-Hydroxybutanoyl-CoA <=> Acetoacetyl-CoA. (S)-3-Hydroxybutanoyl-CoA + NAD+ <=> Acetoacetyl-CoA + NADH + H+ (R01975, EC 1.1.1.35). Catalysed by enoyl-CoA hydratase / 3-hydroxyacyl-CoA dehydrogenase: Tneu_0541.
(14) Acetoacetyl-CoA <=> Acetyl-CoA. 2 Acetyl-CoA <=> CoA + Acetoacetyl-CoA (R00238, EC 2.3.1.9). Catalysed by acetyl-CoA C-acetyltransferase: Tneu_0249, Tneu_1358.

## Histidine biosynthesis, PRPP => histidine (module M00026, complete in this genome)
(1) 5-Phospho-alpha-D-ribose 1-diphosphate <=> 1-(5-Phospho-D-ribosyl)-ATP. 1-(5-Phospho-D-ribosyl)-ATP + Diphosphate <=> ATP + 5-Phospho-alpha-D-ribose 1-diphosphate (R01071, EC 2.4.2.17). Catalysed by ATP phosphoribosyltransferase: Tneu_0151.
(2) 1-(5-Phospho-D-ribosyl)-ATP <=> Phosphoribosyl-AMP. 1-(5-Phospho-D-ribosyl)-ATP + H2O <=> Phosphoribosyl-AMP + Diphosphate (R04035, EC 3.6.1.31). Catalysed by phosphoribosyl-ATP pyrophosphohydrolase: Tneu_0152.
(3) Phosphoribosyl-AMP <=> 5-(5-Phospho-D-ribosylaminoformimino)-1-(5-phosphoribosyl)-imidazole-4-carboxamide. Phosphoribosyl-AMP + H2O <=> 5-(5-Phospho-D-ribosylaminoformimino)-1-(5-phosphoribosyl)-imidazole-4-carboxamide (R04037, EC 3.5.4.19). Catalysed by phosphoribosyl-AMP cyclohydrolase: Tneu_0149.
(4) 5-(5-Phospho-D-ribosylaminoformimino)-1-(5-phosphoribosyl)-imidazole-4-carboxamide <=> N-(5'-Phospho-D-1'-ribulosylformimino)-5-amino-1-(5''-phospho-D-ribosyl)-4-imidazolecarboxamide (R04640, EC 5.3.1.16). Catalysed by phosphoribosylformimino-5-aminoimidazole carboxamide ribotide isomerase: Tneu_0156.
(5) N-(5'-Phospho-D-1'-ribulosylformimino)-5-amino-1-(5''-phospho-D-ribosyl)-4-imidazolecarboxamide <=> D-erythro-1-(Imidazol-4-yl)glycerol 3-phosphate. N-(5'-Phospho-D-1'-ribulosylformimino)-5-amino-1-(5''-phospho-D-ribosyl)-4-imidazolecarboxamide + L-Glutamine <=> D-erythro-1-(Imidazol-4-yl)glycerol 3-phosphate + 1-(5'-Phosphoribosyl)-5-amino-4-imidazolecarboxamide + L-Glutamate (R04558, EC 4.3.2.10). Catalysed by imidazole glycerol-phosphate synthase subunit HisF: Tneu_0154; imidazole glycerol-phosphate synthase subunit HisH: Tneu_0148.
(6) D-erythro-1-(Imidazol-4-yl)glycerol 3-phosphate <=> 3-(Imidazol-4-yl)-2-oxopropyl phosphate. D-erythro-1-(Imidazol-4-yl)glycerol 3-phosphate <=> 3-(Imidazol-4-yl)-2-oxopropyl phosphate + H2O (R03457, EC 4.2.1.19). Catalysed by imidazoleglycerol-phosphate dehydratase / histidinol-phosphatase: Tneu_0155.
(7) 3-(Imidazol-4-yl)-2-oxopropyl phosphate <=> L-Histidinol phosphate. L-Histidinol phosphate + 2-Oxoglutarate <=> 3-(Imidazol-4-yl)-2-oxopropyl phosphate + L-Glutamate (R03243, EC 2.6.1.9). Catalysed by histidinol-phosphate aminotransferase: Tneu_0150.
(8) L-Histidinol phosphate <=> L-Histidinol. L-Histidinol phosphate + H2O <=> L-Histidinol + Orthophosphate (R03013, EC 3.1.3.15). Catalysed by imidazoleglycerol-phosphate dehydratase / histidinol-phosphatase: Tneu_0155.
(9) L-Histidinol <=> L-Histidinal. L-Histidinol + NAD+ <=> L-Histidinal + NADH + H+ (R03012, EC 1.1.1.23). Catalysed by histidinol dehydrogenase: Tneu_0153.
(10) L-Histidinal <=> L-Histidine. L-Histidinal + H2O + NAD+ <=> L-Histidine + NADH + H+ (R01163, EC 1.1.1.23). Catalysed by histidinol dehydrogenase: Tneu_0153.

## C5 isoprenoid biosynthesis, mevalonate pathway, archaea (module M00849, complete in this genome)
(1) Acetyl-CoA <=> Acetoacetyl-CoA. Reaction R00238 (Tneu_0249, Tneu_1358), as in step 14 of module M00374.
(2) Acetoacetyl-CoA + Acetyl-CoA <=> (S)-3-Hydroxy-3-methylglutaryl-CoA. (S)-3-Hydroxy-3-methylglutaryl-CoA + CoA <=> Acetyl-CoA + H2O + Acetoacetyl-CoA (R01978, EC 2.3.3.10). Catalysed by hydroxymethylglutaryl-CoA synthase: Tneu_1356.
(3) (S)-3-Hydroxy-3-methylglutaryl-CoA <=> (R)-Mevalonate. (R)-Mevalonate + CoA + 2 NADP+ <=> (S)-3-Hydroxy-3-methylglutaryl-CoA + 2 NADPH + 2 H+ (R02082, EC 1.1.1.34). Catalysed by hydroxymethylglutaryl-CoA reductase (NADPH): Tneu_1359.
(4) (R)-Mevalonate <=> (R)-5-Phosphomevalonate. ATP + (R)-Mevalonate <=> ADP + (R)-5-Phosphomevalonate (R02245, EC 2.7.1.36). Catalysed by mevalonate kinase: Tneu_1653.
(5) (R)-5-Phosphomevalonate <=> trans-Anhydromevalonate 5-phosphate. (R)-5-Phosphomevalonate <=> trans-Anhydromevalonate 5-phosphate + H2O (R12894, EC 4.2.1.182). Catalysed by phosphomecalonate degydratase small subunit: Tneu_1399; phosphomecalonate degydratase large subunit: Tneu_1398.
(6) trans-Anhydromevalonate 5-phosphate <=> Isopentenyl phosphate. trans-Anhydromevalonate 5-phosphate <=> Isopentenyl phosphate + CO2 (R12895, EC 4.1.1.126). Catalysed by flavin prenyltransferase: Tneu_0607; anhydromevalonate phosphate decarboxylase: Tneu_1397.
(7) From the product of step 3: (R)-Mevalonate <=> (R)-Mevalonate 3-phosphate. Reaction R10779. No gene is listed for this step.
(8) (R)-Mevalonate 3-phosphate <=> (R)-Mevalonate 3,5-bisphosphate. Reaction R10780. No gene is listed for this step.
(9) (R)-Mevalonate 3,5-bisphosphate <=> Isopentenyl phosphate. Reaction R10781. No gene is listed for this step.
(10) Isopentenyl phosphate <=> Isopentenyl diphosphate. ATP + Isopentenyl phosphate <=> ADP + Isopentenyl diphosphate (R10093, EC 2.7.4.26). Catalysed by isopentenyl phosphate kinase: Tneu_0164.
(11) Isopentenyl diphosphate <=> Dimethylallyl diphosphate (R01123, EC 5.3.3.2). Catalysed by isopentenyl-diphosphate Delta-isomerase: Tneu_0048.

## Coenzyme A biosynthesis, archaea, 2-oxoisovalerate => 4-phosphopantoate => CoA (module M00914, complete in this genome)
(1) 3-Methyl-2-oxobutanoic acid <=> 2-Dehydropantoate. 5,10-Methylenetetrahydrofolate + 3-Methyl-2-oxobutanoic acid + H2O <=> Tetrahydrofolate + 2-Dehydropantoate (R01226, EC 2.1.2.11). Catalysed by 3-methyl-2-oxobutanoate hydroxymethyltransferase: Tneu_0314.
(2) 2-Dehydropantoate <=> (R)-Pantoate. (R)-Pantoate + NADP+ <=> 2-Dehydropantoate + NADPH + H+ (R02472, EC 1.1.1.169). Catalysed by 2-dehydropantoate 2-reductase: Tneu_0313.
(3) (R)-Pantoate <=> (R)-4-Phosphopantoate. ATP + (R)-Pantoate <=> ADP + (R)-4-Phosphopantoate (R09378, EC 2.7.1.169). Catalysed by pantoate kinase: Tneu_0312.
(4) (R)-4-Phosphopantoate <=> D-4'-Phosphopantothenate. ATP + (R)-4-Phosphopantoate + beta-Alanine <=> AMP + Diphosphate + D-4'-Phosphopantothenate (R09379, EC 6.3.2.36). Catalysed by 4-phosphopantoate---beta-alanine ligase: Tneu_0315.
(5) D-4'-Phosphopantothenate <=> (R)-4'-Phosphopantothenoyl-L-cysteine. CTP + D-4'-Phosphopantothenate + L-Cysteine <=> CMP + Diphosphate + (R)-4'-Phosphopantothenoyl-L-cysteine (R04231, EC 6.3.2.5). Catalysed by phosphopantothenoylcysteine decarboxylase / phosphopantothenate---cysteine ligase: Tneu_0238.
(6) (R)-4'-Phosphopantothenoyl-L-cysteine <=> Pantetheine 4'-phosphate. (R)-4'-Phosphopantothenoyl-L-cysteine <=> Pantetheine 4'-phosphate + CO2 (R03269, EC 4.1.1.36). Catalysed by phosphopantothenoylcysteine decarboxylase / phosphopantothenate---cysteine ligase: Tneu_0238.
(7) Pantetheine 4'-phosphate <=> Dephospho-CoA. ATP + Pantetheine 4'-phosphate <=> Diphosphate + Dephospho-CoA (R03035, EC 2.7.7.3). Catalysed by pantetheine-phosphate adenylyltransferase: Tneu_0098.
(8) Dephospho-CoA <=> CoA. GTP + Dephospho-CoA <=> GDP + CoA (R12608, EC 2.7.1.237). Catalysed by GTP-dependent dephospho-CoA kinase: Tneu_1532.

## Citrate cycle, first carbon oxidation, oxaloacetate => 2-oxoglutarate (module M00010, complete in this genome)
(1) Oxaloacetate + Acetyl-CoA <=> Citrate. Citrate + CoA <=> Acetyl-CoA + H2O + Oxaloacetate (R00351, EC 2.3.3.1, 2.3.3.5). Catalysed by citrate synthase: Tneu_0713.
(2) Citrate <=> Isocitrate. Citrate <=> cis-Aconitate + H2O (R01325, EC 4.2.1.3). Catalysed by aconitate hydratase: Tneu_0614. Then: Isocitrate <=> cis-Aconitate + H2O (R01900, EC 4.2.1.3). Catalysed by aconitate hydratase: Tneu_0614. Alternatively: Citrate <=> Isocitrate (R01324, EC 4.2.1.3). Catalysed by aconitate hydratase: Tneu_0614.
(3) Isocitrate <=> 2-Oxoglutarate. Isocitrate + NADP+ <=> Oxalosuccinate + NADPH + H+ (R01899, EC 1.1.1.42). Catalysed by isocitrate dehydrogenase: Tneu_0698. Then: Oxalosuccinate <=> 2-Oxoglutarate + CO2 (R00268, EC 1.1.1.42). Catalysed by isocitrate dehydrogenase: Tneu_0698. Alternatively: Isocitrate + NADP+ <=> 2-Oxoglutarate + CO2 + NADPH + H+ (R00267, EC 1.1.1.42). Catalysed by isocitrate dehydrogenase: Tneu_0698.

## Tryptophan biosynthesis, chorismate => tryptophan (module M00023, complete in this genome)
(1) Chorismate <=> Anthranilate. Chorismate + Ammonia <=> Anthranilate + Pyruvate + H2O (R00985, EC 4.1.3.27). Catalysed by anthranilate synthase component I: Tneu_1178, Tneu_1845; anthranilate synthase component II: Tneu_1179. Alternatively: Chorismate + L-Glutamine <=> Anthranilate + Pyruvate + L-Glutamate (R00986, EC 4.1.3.27). Catalysed by anthranilate synthase component I: Tneu_1178, Tneu_1845; anthranilate synthase component II: Tneu_1179.
(2) Anthranilate <=> N-(5-Phospho-D-ribosyl)anthranilate. N-(5-Phospho-D-ribosyl)anthranilate + Diphosphate <=> Anthranilate + 5-Phospho-alpha-D-ribose 1-diphosphate (R01073, EC 2.4.2.18). Catalysed by anthranilate phosphoribosyltransferase: Tneu_1177.
(3) N-(5-Phospho-D-ribosyl)anthranilate <=> 1-(2-Carboxyphenylamino)-1-deoxy-D-ribulose 5-phosphate (R03509, EC 5.3.1.24). Catalysed by phosphoribosylanthranilate isomerase: Tneu_1172.
(4) 1-(2-Carboxyphenylamino)-1-deoxy-D-ribulose 5-phosphate <=> Indoleglycerol phosphate. 1-(2-Carboxyphenylamino)-1-deoxy-D-ribulose 5-phosphate <=> Indoleglycerol phosphate + CO2 + H2O (R03508, EC 4.1.1.48). Catalysed by indole-3-glycerol phosphate synthase: Tneu_1892.
(5) Indoleglycerol phosphate <=> L-Tryptophan. L-Serine + Indoleglycerol phosphate <=> L-Tryptophan + D-Glyceraldehyde 3-phosphate + H2O (R02722, EC 4.2.1.20). Catalysed by tryptophan synthase alpha chain: Tneu_1180; tryptophan synthase beta chain: Tneu_1176; tryptophan synthase beta chain: Tneu_1028.

## De novo pyrimidine biosynthesis, glutamine (+ PRPP) => UMP (module M00051, complete in this genome)
(1) L-Glutamine <=> Carbamoyl phosphate. 2 ATP + L-Glutamine + HCO3- + H2O <=> 2 ADP + Orthophosphate + L-Glutamate + Carbamoyl phosphate (R00575, EC 6.3.5.5). Catalysed by carbamoyl-phosphate synthase large subunit: Tneu_0135; carbamoyl-phosphate synthase small subunit: Tneu_0134.
(2) Carbamoyl phosphate <=> N-Carbamoyl-L-aspartate. Carbamoyl phosphate + L-Aspartate <=> Orthophosphate + N-Carbamoyl-L-aspartate (R01397, EC 2.1.3.2). Catalysed by aspartate carbamoyltransferase catalytic subunit: Tneu_0024; aspartate carbamoyltransferase regulatory subunit: Tneu_1588.
(3) N-Carbamoyl-L-aspartate <=> (S)-Dihydroorotate. (S)-Dihydroorotate + H2O <=> N-Carbamoyl-L-aspartate (R01993, EC 3.5.2.3). Catalysed by dihydroorotase: Tneu_1082.
(4) (S)-Dihydroorotate <=> Orotate. (S)-Dihydroorotate + Fumarate <=> Orotate + Succinate (R01867, EC 1.3.98.1). Catalysed by dihydroorotate dehydrogenase (fumarate): Tneu_1590.
(5) Orotate + 5-Phospho-alpha-D-ribose 1-diphosphate <=> Orotidine 5'-phosphate. Orotidine 5'-phosphate + Diphosphate <=> Orotate + 5-Phospho-alpha-D-ribose 1-diphosphate (R01870, EC 2.4.2.10). Catalysed by orotate phosphoribosyltransferase: Tneu_1589.
(6) Orotidine 5'-phosphate <=> UMP. Orotidine 5'-phosphate <=> UMP + CO2 (R00965, EC 4.1.1.23). Catalysed by orotidine-5'-phosphate decarboxylase: Tneu_0023.

## Threonine biosynthesis, aspartate => homoserine => threonine (module M00018, complete in this genome)
(1) L-Aspartate <=> 4-Phospho-L-aspartate. ATP + L-Aspartate <=> ADP + 4-Phospho-L-aspartate (R00480, EC 2.7.2.4). Catalysed by aspartate kinase: Tneu_1840.
(2) 4-Phospho-L-aspartate <=> L-Aspartate 4-semialdehyde. L-Aspartate 4-semialdehyde + Orthophosphate + NADP+ <=> 4-Phospho-L-aspartate + NADPH + H+ (R02291, EC 1.2.1.11). Catalysed by aspartate-semialdehyde dehydrogenase: Tneu_1841.
(3) L-Aspartate 4-semialdehyde <=> L-Homoserine. L-Homoserine + NAD+ <=> L-Aspartate 4-semialdehyde + NADH + H+ (R01773, EC 1.1.1.3). Catalysed by homoserine dehydrogenase: Tneu_1842. Alternatively: L-Homoserine + NADP+ <=> L-Aspartate 4-semialdehyde + NADPH + H+ (R01775, EC 1.1.1.3). Catalysed by homoserine dehydrogenase: Tneu_1842.
(4) L-Homoserine <=> O-Phospho-L-homoserine. ATP + L-Homoserine <=> ADP + O-Phospho-L-homoserine (R01771, EC 2.7.1.39). Catalysed by homoserine kinase: Tneu_0972.
(5) O-Phospho-L-homoserine <=> L-Threonine. O-Phospho-L-homoserine + H2O <=> L-Threonine + Orthophosphate (R01466, EC 4.2.3.1). Catalysed by threonine synthase: Tneu_1839.

## Lysine biosynthesis, mediated by LysW, 2-aminoadipate => lysine (module M00031, complete in this genome)
(1) L-2-Aminoadipate <=> LysW-gamma-L-alpha-aminoadipate. L-2-Aminoadipate + alpha-Aminoadipate carrier protein LysW + ATP <=> LysW-gamma-L-alpha-aminoadipate + ADP + Orthophosphate (R09775, EC 6.3.2.43). Catalysed by [lysine-biosynthesis-protein LysW]---L-2-aminoadipate ligase: Tneu_0259.
(2) LysW-gamma-L-alpha-aminoadipate <=> LysW-gamma-L-alpha-aminoadipyl 6-phosphate. LysW-gamma-L-alpha-aminoadipate + ATP <=> LysW-gamma-L-alpha-aminoadipyl 6-phosphate + ADP (R09776, EC 2.7.2.17). Catalysed by [amino group carrier protein]-L-2-aminoadipate/L-glutamate 6-kinase: Tneu_1836.
(3) LysW-gamma-L-alpha-aminoadipyl 6-phosphate <=> LysW-gamma-L-alpha-aminoadipate 6-semialdehyde. LysW-gamma-L-alpha-aminoadipyl 6-phosphate + NADPH + H+ <=> LysW-gamma-L-alpha-aminoadipate 6-semialdehyde + NADP+ + Orthophosphate (R09777, EC 1.2.1.103). Catalysed by [amino group carrier protein]-6-phospho-L-2-aminoadipate/5-phospho-L-glutamate reductase: Tneu_1837.
(4) LysW-gamma-L-alpha-aminoadipate 6-semialdehyde <=> LysW-gamma-L-lysine. LysW-gamma-L-alpha-aminoadipate 6-semialdehyde + L-Glutamate <=> LysW-gamma-L-lysine + 2-Oxoglutarate (R09778, EC 2.6.1.118). Catalysed by [amino-group carrier protein]-gamma-(L-lysyl/L-ornithyl)-L-glutamate aminotransferase: Tneu_1167.
(5) LysW-gamma-L-lysine <=> L-Lysine. LysW-gamma-L-lysine + H2O <=> L-Lysine + alpha-Aminoadipate carrier protein LysW (R09779, EC 3.5.1.130). Catalysed by [amino group carrier protein]-lysine/ornithine hydrolase: Tneu_1861.

## Pyrimidine ribonucleotide biosynthesis, UMP => UDP/UTP,CDP/CTP (module M00052, complete in this genome)
(1) UMP <=> UDP. ATP + UMP <=> ADP + UDP (R00158, EC 2.7.4.22). Catalysed by uridylate kinase: Tneu_1613.
(2) UDP <=> UTP. ATP + UDP <=> ADP + UTP (R00156, EC 2.7.4.6). Catalysed by nucleoside-diphosphate kinase: Tneu_0651.
(3) UTP <=> CTP. ATP + UTP + Ammonia <=> ADP + Orthophosphate + CTP (R00571, EC 6.3.4.2). Catalysed by CTP synthase: Tneu_0878. Alternatively: ATP + UTP + L-Glutamine + H2O <=> ADP + Orthophosphate + CTP + L-Glutamate (R00573, EC 6.3.4.2). Catalysed by CTP synthase: Tneu_0878.
(4) CTP <=> CDP. ATP + CDP <=> ADP + CTP (R00570, EC 2.7.4.6). Catalysed by nucleoside-diphosphate kinase: Tneu_0651.

## Ornithine biosynthesis, mediated by LysW, glutamate => ornithine (module M00763, complete in this genome)
(1) L-Glutamate <=> LysW-L-glutamate. L-Glutamate + alpha-Aminoadipate carrier protein LysW + ATP <=> LysW-L-glutamate + ADP + Orthophosphate (R10929, EC 6.3.2.60). Catalysed by glutamate---[amino group carrier protein] ligase: Tneu_0136.
(2) LysW-L-glutamate <=> LysW-L-glutamyl 5-phosphate. LysW-L-glutamate + ATP <=> LysW-L-glutamyl 5-phosphate + ADP (R10930, EC 2.7.2.19). Catalysed by [amino group carrier protein]-L-2-aminoadipate/L-glutamate 6-kinase: Tneu_1836.
(3) LysW-L-glutamyl 5-phosphate <=> LysW-L-glutamate 5-semialdehyde. LysW-L-glutamyl 5-phosphate + NADPH + H+ <=> LysW-L-glutamate 5-semialdehyde + NADP+ + Orthophosphate (R10931, EC 1.2.1.106). Catalysed by [amino group carrier protein]-6-phospho-L-2-aminoadipate/5-phospho-L-glutamate reductase: Tneu_1837.
(4) LysW-L-glutamate 5-semialdehyde <=> LysW-L-ornithine. LysW-L-glutamate 5-semialdehyde + L-Glutamate <=> LysW-L-ornithine + 2-Oxoglutarate (R10932, EC 2.6.1.-). Catalysed by [amino-group carrier protein]-gamma-(L-lysyl/L-ornithyl)-L-glutamate aminotransferase: Tneu_1167.
(5) LysW-L-ornithine <=> L-Ornithine. LysW-L-ornithine + H2O <=> L-Ornithine + alpha-Aminoadipate carrier protein LysW (R10933, EC 3.5.1.132). Catalysed by [amino group carrier protein]-lysine/ornithine hydrolase: Tneu_1861.

## Molybdenum cofactor biosynthesis, GTP => molybdenum cofactor (module M00880, complete in this genome)
(1) GTP <=> (8S)-3',8-Cyclo-7,8-dihydroguanosine 5'-triphosphate. GTP + S-Adenosyl-L-methionine + Reduced acceptor <=> (8S)-3',8-Cyclo-7,8-dihydroguanosine 5'-triphosphate + 5'-Deoxyadenosine + L-Methionine + Acceptor (R09394, EC 4.1.99.22). Catalysed by GTP 3',8-cyclase: Tneu_0055.
(2) (8S)-3',8-Cyclo-7,8-dihydroguanosine 5'-triphosphate <=> Precursor Z. (8S)-3',8-Cyclo-7,8-dihydroguanosine 5'-triphosphate + H2O <=> Precursor Z + Diphosphate (R11372, EC 4.6.1.17). Catalysed by cyclic pyranopterin monophosphate synthase: Tneu_0046.
(3) Precursor Z <=> Molybdopterin. Precursor Z + 2 Thiocarboxy-[sulfur-carrier protein] <=> Molybdopterin + 2 Sulfur-carrier protein (R09395, EC 2.8.1.12). Catalysed by MoaE-MoaD fusion protein: Tneu_2001.
(4) Molybdopterin <=> Adenylated molybdopterin. ATP + Molybdopterin <=> Diphosphate + Adenylated molybdopterin (R09726, EC 2.7.7.75). Catalysed by molybdopterin adenylyltransferase: Tneu_0140.
(5) Adenylated molybdopterin <=> Molybdoenzyme molybdenum cofactor. Adenylated molybdopterin + Molybdate <=> Molybdoenzyme molybdenum cofactor + AMP + H2O (R09735, EC 2.10.1.1). Catalysed by molybdopterin molybdotransferase: Tneu_0843, Tneu_0844, Tneu_1675.

## Thiamine biosynthesis, archaea, AIR (+ NAD+) => TMP/TPP (module M00896, complete in this genome)
(1) Glycine + NAD+ <=> ADP-5-ethyl-4-methylthiazole-2-carboxylate. NAD+ + Glycine + Hydrogen sulfide <=> Nicotinamide + ADP-5-ethyl-4-methylthiazole-2-carboxylate + 3 H2O (R12026, EC 2.4.2.59). Catalysed by sulfide-dependent adenosine diphosphate thiazole synthase: Tneu_1052.
(2) ADP-5-ethyl-4-methylthiazole-2-carboxylate <=> 2-(2-Carboxy-4-methylthiazol-5-yl)ethyl phosphate. Reaction R10711. No gene is listed for this step.
(3) New starting compound: Aminoimidazole ribotide <=> 4-Amino-2-methyl-5-(phosphooxymethyl)pyrimidine. Aminoimidazole ribotide + S-Adenosyl-L-methionine <=> 4-Amino-2-methyl-5-(phosphooxymethyl)pyrimidine + 5'-Deoxyadenosine + L-Methionine + Formate + CO (R03472, EC 4.1.99.17). Catalysed by phosphomethylpyrimidine synthase: Tneu_0530.
(4) 4-Amino-2-methyl-5-(phosphooxymethyl)pyrimidine <=> 4-Amino-5-hydroxymethyl-2-methylpyrimidine diphosphate. ATP + 4-Amino-2-methyl-5-(phosphooxymethyl)pyrimidine <=> ADP + 4-Amino-5-hydroxymethyl-2-methylpyrimidine diphosphate (R04509, EC 2.7.4.7). Catalysed by hydroxymethylpyrimidine kinase / phosphomethylpyrimidine kinase / thiamine-phosphate diphosphorylase: Tneu_1881.
(5) 4-Amino-5-hydroxymethyl-2-methylpyrimidine diphosphate + 2-(2-Carboxy-4-methylthiazol-5-yl)ethyl phosphate <=> Thiamin monophosphate. 4-Amino-5-hydroxymethyl-2-methylpyrimidine diphosphate + 2-(2-Carboxy-4-methylthiazol-5-yl)ethyl phosphate <=> Thiamin monophosphate + Diphosphate + CO2 (R10712, EC 2.5.1.3). Catalysed by hydroxymethylpyrimidine kinase / phosphomethylpyrimidine kinase / thiamine-phosphate diphosphorylase: Tneu_1881.
(6) Thiamin monophosphate <=> Thiamin diphosphate. ATP + Thiamin monophosphate <=> ADP + Thiamin diphosphate (R00617, EC 2.7.4.16). Catalysed by thiamine-monophosphate kinase: Tneu_0170.

## Adenine ribonucleotide biosynthesis, IMP => ADP,ATP (module M00049, complete in this genome)
(1) IMP <=> N6-(1,2-Dicarboxyethyl)-AMP. GTP + IMP + L-Aspartate <=> GDP + Orthophosphate + N6-(1,2-Dicarboxyethyl)-AMP (R01135, EC 6.3.4.4). Catalysed by adenylosuccinate synthase: Tneu_0146.
(2) N6-(1,2-Dicarboxyethyl)-AMP <=> AMP. N6-(1,2-Dicarboxyethyl)-AMP <=> Fumarate + AMP (R01083, EC 4.3.2.2). Catalysed by adenylosuccinate lyase: Tneu_0147.
(3) AMP <=> ADP. ATP + AMP <=> 2 ADP (R00127, EC 2.7.4.3). Catalysed by adenylate kinase: Tneu_0709, Tneu_1769; adenylate kinase: Tneu_1753.
(4) ADP <=> ATP. ATP + NDP <=> ADP + Nucleoside triphosphate (R00331, EC 2.7.4.6). Catalysed by nucleoside-diphosphate kinase: Tneu_0651.

## Leucine biosynthesis, 2-oxoisovalerate => 2-oxoisocaproate (module M00432, complete in this genome)
(1) 3-Methyl-2-oxobutanoic acid + Acetyl-CoA <=> alpha-Isopropylmalate. alpha-Isopropylmalate + CoA <=> Acetyl-CoA + 3-Methyl-2-oxobutanoic acid + H2O (R01213, EC 2.3.3.13). Catalysed by 2-isopropylmalate synthase: Tneu_0320, Tneu_0826, Tneu_0832.
(2) alpha-Isopropylmalate => (2R,3S)-3-Isopropylmalate. alpha-Isopropylmalate <=> 2-Isopropylmaleate + H2O (R03968, EC 4.2.1.33). Catalysed by 3-isopropylmalate/(R)-2-methylmalate dehydratase large subunit: Tneu_0824; 3-isopropylmalate/(R)-2-methylmalate dehydratase small subunit: Tneu_0831. Then: (2R,3S)-3-Isopropylmalate <=> 2-Isopropylmaleate + H2O (R04001, EC 4.2.1.33). Catalysed by 3-isopropylmalate/(R)-2-methylmalate dehydratase large subunit: Tneu_0824; 3-isopropylmalate/(R)-2-methylmalate dehydratase small subunit: Tneu_0831.
(3) (2R,3S)-3-Isopropylmalate <=> 4-Methyl-2-oxopentanoate. (2R,3S)-3-Isopropylmalate + NAD+ <=> (2S)-2-Isopropyl-3-oxosuccinate + NADH + H+ (R04426, EC 1.1.1.85). Catalysed by 3-isopropylmalate dehydrogenase: Tneu_0833. Then: 4-Methyl-2-oxopentanoate + CO2 <=> (2S)-2-Isopropyl-3-oxosuccinate (R01652). Non-enzymatic.

## dTDP-L-Rha biosynthesis, Glc-1P => dTDP-L-Rha (module M00793, complete in this genome)
(1) D-Glucose 1-phosphate <=> dTDP-glucose. dTTP + D-Glucose 1-phosphate <=> Diphosphate + dTDP-glucose (R02328, EC 2.7.7.24). Catalysed by glucose-1-phosphate thymidylyltransferase: Tneu_0479, Tneu_1694.
(2) dTDP-glucose <=> dTDP-4-oxo-6-deoxy-D-glucose. dTDP-glucose <=> dTDP-4-oxo-6-deoxy-D-glucose + H2O (R06513, EC 4.2.1.46). Catalysed by dTDP-glucose 4,6-dehydratase: Tneu_0478.
(3) dTDP-4-oxo-6-deoxy-D-glucose <=> dTDP-4-dehydro-beta-L-rhamnose (R06514, EC 5.1.3.13). Catalysed by dTDP-4-dehydrorhamnose 3,5-epimerase: Tneu_0476.
(4) dTDP-4-dehydro-beta-L-rhamnose <=> dTDP-L-rhamnose. dTDP-L-rhamnose + NADP+ <=> dTDP-4-dehydro-beta-L-rhamnose + NADPH + H+ (R02777, EC 1.1.1.133). Catalysed by dTDP-4-dehydrorhamnose reductase: Tneu_0477.

## C10-C20 isoprenoid biosynthesis, bacteria (module M00364, complete in this genome)
(1) Dimethylallyl diphosphate + Isopentenyl diphosphate <=> Geranyl diphosphate. Dimethylallyl diphosphate + Isopentenyl diphosphate <=> Diphosphate + Geranyl diphosphate (R01658, EC 2.5.1.1). Catalysed by geranylgeranyl diphosphate synthase, type I: Tneu_0165.
(2) Geranyl diphosphate + Isopentenyl diphosphate <=> trans,trans-Farnesyl diphosphate. Geranyl diphosphate + Isopentenyl diphosphate <=> Diphosphate + trans,trans-Farnesyl diphosphate (R02003, EC 2.5.1.10). Catalysed by geranylgeranyl diphosphate synthase, type I: Tneu_0165.
(3) trans,trans-Farnesyl diphosphate + Isopentenyl diphosphate <=> Geranylgeranyl diphosphate. trans,trans-Farnesyl diphosphate + Isopentenyl diphosphate <=> Diphosphate + Geranylgeranyl diphosphate (R02061, EC 2.5.1.29). Catalysed by geranylgeranyl diphosphate synthase, type I: Tneu_0165.

## Pentose phosphate pathway, archaea, fructose-6P => ribose-5P (module M00580, complete in this genome)
(1) D-Fructose 6-phosphate <=> D-arabino-Hex-3-ulose 6-phosphate. D-arabino-Hex-3-ulose 6-phosphate <=> D-Fructose 6-phosphate (R05339, EC 5.3.1.27). Catalysed by 6-phospho-3-hexuloisomerase: Tneu_0610.
(2) D-arabino-Hex-3-ulose 6-phosphate <=> D-Ribulose 5-phosphate. D-Ribulose 5-phosphate + Formaldehyde <=> D-arabino-Hex-3-ulose 6-phosphate (R05338, EC 4.1.2.43). Catalysed by 3-hexulose-6-phosphate synthase: Tneu_0708.
(3) D-Ribulose 5-phosphate <=> D-Ribose 5-phosphate. D-Ribose 5-phosphate <=> D-Ribulose 5-phosphate (R01056, EC 5.3.1.6). Catalysed by ribose 5-phosphate isomerase A: Tneu_0172.

## Arginine biosynthesis, ornithine => arginine (module M00844, complete in this genome)
(1) Carbamoyl phosphate + L-Ornithine <=> L-Citrulline. Carbamoyl phosphate + L-Ornithine <=> Orthophosphate + L-Citrulline (R01398, EC 2.1.3.3). Catalysed by ornithine carbamoyltransferase: Tneu_0825.
(2) L-Citrulline + L-Aspartate <=> N-(L-Arginino)succinate. ATP + L-Citrulline + L-Aspartate <=> AMP + Diphosphate + N-(L-Arginino)succinate (R01954, EC 6.3.4.5). Catalysed by argininosuccinate synthase: Tneu_1834.
(3) N-(L-Arginino)succinate <=> L-Arginine + Fumarate. N-(L-Arginino)succinate <=> Fumarate + L-Arginine (R01086, EC 4.3.2.1). Catalysed by argininosuccinate lyase: Tneu_1832.

## GDP-Man biosynthesis, Fru-6P => GDP-Man (module M01000, complete in this genome)
(1) D-Fructose 6-phosphate <=> D-Mannose 6-phosphate. D-Mannose 6-phosphate <=> D-Fructose 6-phosphate (R00772, EC 5.3.1.8). Catalysed by glucose/mannose-6-phosphate isomerase: Tneu_0669.
(2) D-Mannose 6-phosphate <=> D-Mannose 1-phosphate (R01818, EC 5.4.2.8). Catalysed by phosphomannomutase: Tneu_0021.
(3) D-Mannose 1-phosphate <=> GDP-mannose. GTP + D-Mannose 1-phosphate <=> Diphosphate + GDP-mannose (R00885, EC 2.7.7.13). Catalysed by mannose-1-phosphate guanylyltransferase: Tneu_0072, Tneu_0890.

## De novo purine biosynthesis, PRPP + glutamine => IMP (module M00048, partly present)
(1) 5-Phospho-alpha-D-ribose 1-diphosphate + L-Glutamine <=> 5-Phosphoribosylamine. 5-Phosphoribosylamine + Diphosphate + L-Glutamate <=> L-Glutamine + 5-Phospho-alpha-D-ribose 1-diphosphate + H2O (R01072, EC 2.4.2.14). Catalysed by amidophosphoribosyltransferase: Tneu_1904, Tneu_1911.
(2) 5-Phosphoribosylamine <=> 5'-Phosphoribosylglycinamide. ATP + 5-Phosphoribosylamine + Glycine <=> ADP + Orthophosphate + 5'-Phosphoribosylglycinamide (R04144, EC 6.3.4.13). Catalysed by phosphoribosylamine---glycine ligase: Tneu_1907.
